One subsystem of filtered-Reactions.tbl (DriesClose/Validation-PaRMMoSaHN), a genome-scale metabolic model of an organism or community that the file does not name: 18 reactions and 5 genes.

- H+ + Octanoyl-ACP + Malonyl-acyl-carrierprotein- => CO2 + 3-oxodecanoyl-acp + ACP in the cytosol. Octanoyl-[acyl-carrier protein]:malonyl-[acyl-carrier-protein] C-acyltransferase (decarboxylating) (EC 2.3.1.179, 2.3.1.41), encoded by KMAKEL_15470 or KMAKEL_15480 or KMAKEL_19540 or KMAKEL_19550 or KMAKEL_19555. KEGG R04960; MetaNetX MNXR109251.
- H+ + Myristoyl-ACP + Malonyl-acyl-carrierprotein- => CO2 + 3-oxohexadecanoyl-acp + ACP in the cytosol. Tetradecanoyl-[acyl-carrier protein]:malonyl-[acyl-carrier-protein] C-acyltransferase (decarboxylating) (EC 2.3.1.179, 2.3.1.41), encoded by KMAKEL_15470 or KMAKEL_15480 or KMAKEL_19540 or KMAKEL_19550 or KMAKEL_19555. KEGG R04968; MetaNetX MNXR109257.
- H+ + Dodecanoyl-ACP + Malonyl-acyl-carrierprotein- => CO2 + 3-oxotetradecanoyl-acp + ACP in the cytosol. dodecanoyl-[acyl-carrier-protein]:malonyl-[acyl-carrier-protein] C-acyltransferase (decarboxylating) (EC 2.3.1.179, 2.3.1.41), encoded by KMAKEL_15470 or KMAKEL_15480 or KMAKEL_19540 or KMAKEL_19550 or KMAKEL_19555. KEGG R04726; MetaNetX MNXR109082.
- H+ + Butyryl-ACP + Malonyl-acyl-carrierprotein- => CO2 + 3-Oxohexanoyl-[acp] + ACP in the cytosol. butyryl-[acyl-carrier protein]:malonyl-[acyl-carrier-protein] C-acyltransferase (decarboxylating) (EC 2.3.1.179, 2.3.1.41), encoded by KMAKEL_15470 or KMAKEL_15480 or KMAKEL_19540 or KMAKEL_19550 or KMAKEL_19555. KEGG R04952; MetaNetX MNXR109245.
- H+ + Decanoyl-ACP + Malonyl-acyl-carrierprotein- => CO2 + 3-oxododecanoyl-acp + ACP in the cytosol. Decanoyl-[acyl-carrier protein]:malonyl-[acyl-carrier-protein] C-acyltransferase (decarboxylating) (EC 2.3.1.179, 2.3.1.41), encoded by KMAKEL_15470 or KMAKEL_15480 or KMAKEL_19540 or KMAKEL_19550 or KMAKEL_19555. KEGG R04963; MetaNetX MNXR109254.
- H+ + Hexanoyl-ACP + Malonyl-acyl-carrierprotein- => CO2 + 3-oxooctanoyl-acp + ACP in the cytosol. hexanoyl-[acyl-carrier protein]:malonyl-[acyl-carrier-protein] C-acyltransferase (decarboxylating) (EC 2.3.1.179, 2.3.1.41), encoded by KMAKEL_15470 or KMAKEL_15480 or KMAKEL_19540 or KMAKEL_19550 or KMAKEL_19555. KEGG R04957; MetaNetX MNXR109248.
- H+ + Malonyl-acyl-carrierprotein- + cis-dec-3-enoyl-[acyl-carrier protein] => CO2 + ACP + 3-oxo-cis-dodec-5-enoyl-[acyl-carrier protein] in the cytosol. 3-oxoacyl-[acyl-carrier-protein] synthase (n-C12:1) (EC 2.3.1.179, 2.3.1.41), encoded by KMAKEL_15480 or KMAKEL_19550 or KMAKEL_19555.
- H+ + Malonyl-acyl-carrierprotein- + cis-dodec-5-enoyl-[acyl-carrier protein] => CO2 + ACP + 3-oxo-cis-myristol-7-eoyl-[acyl-carrier protein] in the cytosol. 3-oxoacyl-[acyl-carrier-protein] synthase (n-C14:1) (EC 2.3.1.179, 2.3.1.41), encoded by KMAKEL_15480 or KMAKEL_19550 or KMAKEL_19555.
- H+ + Malonyl-acyl-carrierprotein- + Tetradecenoyl-ACP => CO2 + ACP + 3-oxo-cis-palm-9-eoyl-[acyl-carrier protein] in the cytosol. 3-oxoacyl-[acyl-carrier-protein] synthase (n-C16:1) (EC 2.3.1.179, 2.3.1.41), encoded by KMAKEL_15480 or KMAKEL_19550 or KMAKEL_19555.
- H+ + Malonyl-acyl-carrierprotein- + Palmitoyl-ACP => CO2 + ACP + 3-Oxooctadecanoyl-[acyl-carrier protein] in the cytosol. 3-oxoacyl-[acyl-carrier-protein] synthase (n-C18:0) (EC 2.3.1.179, 2.3.1.41), encoded by KMAKEL_15480 or KMAKEL_19550 or KMAKEL_19555.
- H+ + Malonyl-acyl-carrierprotein- + Hexadecenoyl-ACP => CO2 + ACP + 3-oxo-cis-vacc-11-enoyl-[acyl-carrier protein] in the cytosol. 3-oxoacyl-[acyl-carrier-protein] synthase (n-C18:1) (EC 2.3.1.179, 2.3.1.41), encoded by KMAKEL_15480 or KMAKEL_19550 or KMAKEL_19555.
- 12 H+ + 8 NADPH + 4 Malonyl-acyl-carrierprotein- + Iso-C6:0 ACP => 4 CO2 + 4 H2O + 8 NADP + 4 ACP + Iso-C14:0 ACP in the cytosol. b-ketoacyl synthetase (Iso-C14:0) (EC 2.3.1.179, 2.3.1.41), encoded by KMAKEL_15480 or KMAKEL_19550 or KMAKEL_19555.
- 12 H+ + 8 NADPH + 4 Malonyl-acyl-carrierprotein- + Iso-C7:0 ACP => 4 CO2 + 4 H2O + 8 NADP + 4 ACP + iso-C15:0 ACP in the cytosol. b-ketoacyl synthetase (Iso-C15:0) (EC 2.3.1.179, 2.3.1.41), encoded by KMAKEL_15480 or KMAKEL_19550 or KMAKEL_19555.
- 15 H+ + 10 NADPH + 5 Malonyl-acyl-carrierprotein- + Fatty Acid (n-C5:0 ACP) => 5 CO2 + 5 H2O + 10 NADP + 5 ACP + pentadecanoyl-ACP (n-C15:0ACP) in the cytosol. b-ketoacyl synthetase (C15:0) (EC 2.3.1.179, 2.3.1.41), encoded by KMAKEL_15480 or KMAKEL_19550 or KMAKEL_19555.
- 15 H+ + 10 NADPH + 5 Malonyl-acyl-carrierprotein- + Iso-C6:0 ACP => 5 CO2 + 5 H2O + 10 NADP + 5 ACP + Iso-C16:0 ACP in the cytosol. b-ketoacyl synthetase (Iso-C16:0) (EC 2.3.1.179, 2.3.1.41), encoded by KMAKEL_15480 or KMAKEL_19550 or KMAKEL_19555.
- 18 H+ + 12 NADPH + 6 Malonyl-acyl-carrierprotein- + Fatty Acid (n-C5:0 ACP) => 6 CO2 + 6 H2O + 12 NADP + 6 ACP + heptadecanoyl-ACP (n-C17:0ACP) in the cytosol. b-ketoacyl synthetase (C17:0) (EC 2.3.1.179, 2.3.1.41), encoded by KMAKEL_15480 or KMAKEL_19550 or KMAKEL_19555.
- H+ + Malonyl-acyl-carrierprotein- => CO2 + Acetyl-ACP in the cytosol. MALONYL-ACPDECARBOX-RXN (EC 2.3.1.179, 2.3.1.41), encoded by KMAKEL_15480 or KMAKEL_19550 or KMAKEL_19555.
- H+ + Malonyl-acyl-carrierprotein- + Acetyl-ACP => CO2 + Acetoacetyl-ACP + ACP in the cytosol. Acyl-[acyl-carrier-protein]:malonyl-[acyl-carrier-protein] C-acyltransferase (decarboxylating) (EC 2.3.1.179, 2.3.1.41), encoded by KMAKEL_15470 or KMAKEL_15480 or KMAKEL_19540 or KMAKEL_19550 or KMAKEL_19555. KEGG R04355; MetaNetX MNXR100912.

Subsystem: gondoate biosynthesis (anaerobic)